Alanine, aspartate and glutamate metabolism in Mycoplasma hyorhinis SK76
Subsystem of Path2Models BMID000000142786, a genome-scale metabolic model of Mycoplasma hyorhinis SK76. It holds 4 reactions and 2 genes.
The model assigns no subsystems; reactions are grouped by the KEGG pathway of their KEGG reaction, so a group may be only a fragment of its pathway. Arrows are two-way because the pipeline did not curate directions.

1. L-glutamine:D-fructose-6-phosphate isomerase (deaminating), EC 2.6.1.16
   L-glutamine zwitterion + beta-D-fructofuranose 6-phosphate(2-) <-> 2-ammonio-2-deoxy-D-glucopyranose 6-phosphate(1-) + L-glutamate  (intracellular)
   Genes: MOS_663

2. L-aspartate:L-glutamine amido-ligase (AMP-forming), EC 6.3.5.4
   H2O + ATP + L-glutamine zwitterion + L-aspartate(1-) <-> H(+) + diphosphate(3-) + AMP + L-asparagine zwitterion + L-glutamate  (intracellular)
   Genes: MOS_139

3. L-aspartate:ammonia ligase (AMP-forming), EC 6.3.1.1, 6.3.5.4
   H(+) + diphosphate(3-) + AMP + L-asparagine zwitterion <-> NH4(+) + ATP + L-aspartate(1-)  (intracellular)
   Genes: MOS_139

4. L-Asparagine amidohydrolase, EC 3.5.1.1, 3.5.1.38, 3.5.5.4
   NH4(+) + L-aspartate(1-) <-> L-asparagine zwitterion + H2O  (intracellular)
   Genes: MOS_139

Genes: MOS_139, MOS_663